Cardiolipin Biosynthesis CL(16:0/18:1(9Z)/22:5(4Z,7Z,10Z,13Z,16Z)/20:5(5Z,8Z,11Z,14Z,17Z)) (SMP0280665)

Organism: Mus musculus
Category: Metabolite Pathway / Metabolic

Description
Cardiolipin (CL) is an important component of the inner mitochondrial membrane where it constitutes about 20% of the total lipid composition. It is essential for the optimal function of numerous enzymes that are involved in mitochondrial energy metabolism (Wikipedia). Cardiolipin biosynthesis occurs mainly in the mitochondria, but there also exists an alternative synthesis route for CDP-diacylglycerol that takes place in the endoplasmic reticulum. This second route may supplement this pathway. All membrane-localized enzymes are coloured dark green in the image. First, dihydroxyacetone phosphate (or glycerone phosphate) from glycolysis is used by the cytosolic enzyme glycerol-3-phosphate dehydrogenase [NAD(+)] to synthesize sn-glycerol 3-phosphate. Second, the mitochondrial outer membrane enzyme glycerol-3-phosphate acyltransferase esterifies an acyl-group to the sn-1 position of sn-glycerol 3-phosphate to form 1-acyl-sn-glycerol 3-phosphate (lysophosphatidic acid or LPA). Third, the enzyme 1-acyl-sn-glycerol-3-phosphate acyltransferase converts LPA into phosphatidic acid (PA or 1,2-diacyl-sn-glycerol 3-phosphate) by esterifying an acyl-group to the sn-2 position of the glycerol backbone. PA is then transferred to the inner mitochondrial membrane to continue cardiolipin synthesis. Fourth, magnesium-dependent phosphatidate cytidylyltransferase catalyzes the conversion of PA into CDP-diacylglycerol. Fifth, CDP-diacylglycerol--glycerol-3-phosphate 3-phosphatidyltransferase synthesizes phosphatidylglycerophosphate (PGP). Sixth, phosphatidylglycerophosphatase and protein-tyrosine phosphatase dephosphorylates PGP to form phosphatidylglycerol (PG). Last, cardiolipin synthase catalyzes the synthesis of cardiolipin by transferring a phosphatidyl group from a second CDP-diacylglycerol to PG. It requires a divalent metal cation cofactor.

Reactions among these elements
1. Dihydroxyacetone phosphate + NADH => Glycerol 3-phosphate + NAD; enzyme: Glycerol-3-phosphate dehydrogenase [NAD(+)], cytoplasmic (Gpd1)
2. LysoPA(16:0/0:0) + Oleoyl-CoA => PA(16:0/18:1(9Z)) + Coenzyme A; enzyme: 1-Acyl-sn-glycerol-3-phosphate acyltransferase epsilon (Agpat5)
3. Cytidine triphosphate + PA(16:0/18:1(9Z)) => Pyrophosphate + CDP-DG(16:0/18:1(9Z)); enzyme: Phosphatidate cytidylyltransferase 2 (Cds2)
4. CDP-DG(16:0/18:1(9Z)) + Glycerol 3-phosphate => PGP(16:0/18:1(9Z)) + Cytidine monophosphate; enzyme: CDP-diacylglycerol--glycerol-3-phosphate 3-phosphatidyltransferase, mitochondrial (Pgs1)

Proteins
Glycerol-3-phosphate dehydrogenase [NAD(+)], cytoplasmic (Gpd1, P13707); Glycerol-3-phosphate dehydrogenase [NAD(+)], cytoplasmic (Gpd1, Q5DTS5); 1-Acyl-sn-glycerol-3-phosphate acyltransferase epsilon (Agpat5, Q9D1E8); 1-acyl-sn-glycerol-3-phosphate acyltransferase epsilon (Agpat5, Q8CGN6); Phosphatidate cytidylyltransferase 2 (Cds2, Q99L43); Phosphatidate cytidylyltransferase 2 (Cds2, Q6NSU1); CDP-diacylglycerol--glycerol-3-phosphate 3-phosphatidyltransferase, mitochondrial (Pgs1, Q8BHF7); CDP-diacylglycerol--glycerol-3-phosphate 3-phosphatidyltransferase, mitochondrial (Pgs1, Q8R4R7); Phosphatidylglycerophosphatase and protein-tyrosine phosphatase 1 (Ptpmt1, Q66GT5); Phosphatidylglycerophosphatase and protein-tyrosine phosphatase 1 (Ptpmt1, Q9D622); Glycerol-3-phosphate acyltransferase; Cardiolipin synthase

Genes in the diagram
Gpam, Crls1

Metabolites
CDP-DG(16:0/18:1(9Z)); Coenzyme A; Cytidine monophosphate; Cytidine triphosphate; Dihydroxyacetone phosphate; Glycerol 3-phosphate; Hydrogen Ion; LysoPA(16:0/0:0); NAD; NADH; Oleoyl-CoA; PA(16:0/18:1(9Z)); PG(16:0/16:0); PGP(16:0/18:1(9Z)); Phosphate; Pyrophosphate; Water

References
PMID 3027100, PMID 3755721, PMID 3015943, PMID 1721057, PMID 16682971, PMID 16141072